One subsystem of GCA_002925905.1 (dienerlab/2026_strain_course), a genome-scale metabolic model of an organism or community that the file does not name: 5 reactions and 9 genes.

1. 6-Phospho-D-gluconate hydro-lyase(2-dehydro-3-deoxy-6-phospho-D-gluconate-forming), EC 4.2.1.12
   6-Phospho-D-gluconate => H2O + 2-Keto-3-deoxy-6-phosphogluconate  (cytosol)
   Genes: PRDB01000001_1_382 or PRDB01000002_1_394

2. 2-dehydro-3-deoxy-D-gluconate-6-phosphate D-glyceraldehyde-3-phosphate-lyase, EC 4.1.2.55, 4.1.2.14
   2-Keto-3-deoxy-6-phosphogluconate <=> Pyruvate + Glyceraldehyde3-phosphate  (cytosol)
   Genes: PRDB01000001_1_729 or PRDB01000002_1_393 or PRDB01000015_1_18

3. 2-dehydro-3-deoxy-D-galactonate-6-phosphate D-glyceraldehyde-3-phosphate-lyase (pyruvate-forming), EC 4.1.2.55, 4.1.2.14
   2-Dehydro-3-deoxy-D-galactonate 6-phosphate <=> Pyruvate + Glyceraldehyde3-phosphate  (cytosol)
   Genes: PRDB01000001_1_729 or PRDB01000002_1_393 or PRDB01000015_1_18

4. D-4-Hydroxy-2-oxoglutarate glyoxylate-lyase, EC 4.1.1.112
   (2R)-2-hydroxy-4-oxopentanedioate <=> Pyruvate + Glyoxalate  (cytosol)
   Genes: PRDB01000001_1_729 or PRDB01000001_1_990 or PRDB01000001_1_991 or PRDB01000002_1_393 or PRDB01000004_1_274 or PRDB01000004_1_275 or PRDB01000015_1_18

5. 6-Phospho-D-gluconate hydro-lyase(2-dehydro-3-deoxy-6-phospho-D-gluconate-forming), EC 4.2.1.12
   6-Phospho-D-gluconate => H2O + 2-Dehydro-3-deoxy-D-galactonate 6-phosphate  (cytosol)
   Genes: PRDB01000001_1_382 or PRDB01000002_1_394

Subsystem: Entner-Doudoroff shunt